Lysine biosynthesis in an organism or community that the file does not name
Subsystem of R_bromii (behzadk/ParaGEM), a genome-scale metabolic model of an organism or community that the file does not name. It holds 4 reactions and 1 gene.
The model file names no subsystems; reactions are grouped by the subsystem or pathway that their identifiers have in BiGG, VMH, KEGG or MetaCyc, so a group may be only a fragment of its pathway.

- 2,3-Dihydrodipicolinate + H+ + NADH ⇌ NAD+ + 2,3,4,5-Tetrahydrodipicolinate in the cytosol. Dihydrodipicolinate reductase (NADH) reversible (EC 1.3.1.26), no gene assigned.
- Acetyl-CoA + H2O + 2,3,4,5-Tetrahydrodipicolinate → CoA + N-Acetyl-L-2-amino-6-oxopimelate in the cytosol. L-2,3,4,5-tetrahydrodipicolinate N2-acetyltransferase (EC 2.3.1.89), no gene assigned.
- L-Glutamate + N-Acetyl-L-2-amino-6-oxopimelate ⇌ 2-Oxoglutarate + N6-Acetyl-LL-2,6-diaminoheptanedioate in the cytosol. E N-acetyl-L,L-diaminopimelate aminotransferase (EC 2.6.1.-), encoded by ATCC27255_01192.
- H2O + N6-Acetyl-LL-2,6-diaminoheptanedioate ⇌ LL-2,6-Diaminoheptanedioate + Acetate in the cytosol. N-acetyl-L,L-diaminopimelate deacetylase (EC 3.5.1.47), no gene assigned.